De Novo Triacylglycerol Biosynthesis TG(i-21:0/i-21:0/a-21:0) (SMP0041507, PW042411)

Organism: Homo sapiens
Category: Metabolic

Summary
A triglyceride (TG, triacylglycerol, TAG, or triacylglyceride) is an ester derived from glycerol and three fatty acids. Triglycerides are the main constituents of body fat in humans and other animals, as well as vegetable fat. They are also present in the blood to enable the bidirectional transference of adipose fat and blood glucose from the liver, and are a major component of human skin oils. (Wikipedia) De novo biosynthesis of triglycerides is also known as the phosphatidic acid pathway, and it is mainly associated with the liver and adipose tissue. All membrane-localized enzymes are coloured dark green in the image. First, dihydroxyacetone phosphate (or glycerone phosphate) from glycolysis is used by the cytosolic enzyme glycerol-3-phosphate dehydrogenase [NAD(+)] to synthesize sn-glycerol 3-phosphate. Second, the mitochondrial outer membrane enzyme glycerol-3-phosphate acyltransferase esterifies an acyl-group to the sn-1 position of sn-glycerol 3-phosphate to form 1-acyl-sn-glycerol 3-phosphate (lysophosphatidic acid or LPA). The next three steps are localized to the endoplasmic reticulum membrane. The enzyme 1-acyl-sn-glycerol-3-phosphate acyltransferase converts LPA into phosphatidic acid (1,2-diacyl-sn-glycerol 3-phosphate) by esterifying an acyl-group to the sn-2 position of the glycerol backbone. Next, magnesium-dependent phosphatidate phosphatase catalyzes the conversion of phosphatidic acid into diacylglycerol. Last, the enzyme diacylglycerol O-acyltransferase synthesizes triacylglycerol from diacylglycerol and a fatty acyl-CoA.

Reactions and transport
1. NADH + Dihydroxyacetone phosphate + Hydrogen Ion => NAD + Glycerol 3-phosphate; enzyme: Glycerol-3-phosphate dehydrogenase [NAD(+)], cytoplasmic (GPD1)
2. Isoheneicosanoyl-CoA + Glycerol 3-phosphate => Coenzyme A + LPA(i-21:0/0:0); enzyme: Glycerol-3-phosphate acyltransferase 1, mitochondrial (GPAM)
3. Isoheneicosanoyl-CoA + LPA(i-21:0/0:0) => Coenzyme A + PA(i-21:0/i-21:0); enzyme: 1-acyl-sn-glycerol-3-phosphate acyltransferase alpha (AGPAT1)
4. Water + PA(i-21:0/i-21:0) => DG(i-21:0/i-21:0/0:0) + Phosphate; enzyme: Phosphatidate phosphatase LPIN1 (LPIN1)
5. Anteisoheneicosanoyl-CoA + DG(i-21:0/i-21:0/0:0) => Coenzyme A + TG(i-21:0/i-21:0/a-21:0); enzyme: Diacylglycerol O-acyltransferase 1 (DGAT1)

Linked pathways
Glycolysis via Dihydroxyacetone phosphate

Proteins
Glycerol-3-phosphate acyltransferase 1, mitochondrial (GPAM, Q9HCL2); Glycerol-3-phosphate dehydrogenase [NAD(+)], cytoplasmic (GPD1, P21695); 1-acyl-sn-glycerol-3-phosphate acyltransferase alpha (AGPAT1, Q99943); Diacylglycerol O-acyltransferase 1 (DGAT1, O75907); Phosphatidate phosphatase LPIN1 (LPIN1, Q14693)

Metabolites
Anteisoheneicosanoyl-CoA; Coenzyme A; DG(i-21:0/i-21:0/0:0); Dihydroxyacetone phosphate; Glycerol 3-phosphate; Hydrogen Ion; Isoheneicosanoyl-CoA; LPA(i-21:0/0:0); NAD; NADH; PA(i-21:0/i-21:0); Phosphate; TG(i-21:0/i-21:0/a-21:0); Water

References
PMID 18238778, PMID 21873652, PMID 16214399, PMID 8944226, PMID 24549054, PMID 7772607, PMID 14702039, PMID 17974005